SRR22360816_bin.25 (ParkinsonLab/Chicken_microbiome): Reactions with no subsystem (part 1 of 2)
Organism: an organism or community that the file does not name
349 reactions and 15 genes.

reaction | equation | compartment | EC | gene rule | PMID
ATP phosphohydrolase (polar-amino-acid-importing) | H2O [cytosol] + ATP [cytosol] + L-Glutamate [extracellular space] => Phosphate [cytosol] + H+ [cytosol] + ADP [cytosol] + L-Glutamate [cytosol] | several | 3.6.3.21 | k141_169693_19574_20320 | -
Bacterial Gram-negative biomass reaction | 34.9229 H2O + 40.1655 ATP + 0.145888 L-Methionine + 0.00394667 S-Adenosyl-L-methionine + 0.00394667 NAD + 0.00394667 CoA + 0.249808 L-Glutamate + 0.249808 L-Glutamine + 0.00394667 NADP + 0.487626 L-Alanine + 0.581554 Glycine + 0.203371 GTP + 0.228825 L-Aspartate + 0.228825 L-Asparagine + 0.136423 UTP + 0.126317 CTP + 0.0869334 L-Cysteine + 0.240815 L-Threonine + 0.00394667 10-Formyltetrahydrofolate + 0.0246833 TTP + 0.32575 L-Lysine + 0.0137989 Bactoprenyl diphosphate + 0.00394667 Heme + 0.00729432 Mn2+ + 0.00729432 Zn2+ + 0.280785 L-Arginine + 0.0899311 L-Histidine + 0.209839 L-Proline + 0.00729432 Co2+ + 0.401692 L-Valine + 0.00729432 fe3 + 0.00394667 ACP + 0.00729432 Ca2+ + 0.00729432 Cu2+ + 0.00729432 Fe2+ + 0.1309 L-Tyrosine + 0.275789 L-Isoleucine + 0.427672 L-Leucine + 0.175865 L-Phenylalanine + 0.204843 L-Serine + 0.0539586 L-Tryptophan + 0.00729432 K+ + 0.00729432 Mg + 0.0246833 dATP + 0.025486 dGTP + 0.025486 dCTP + 0.00729432 Sulfate + 0.00729432 Cl- + 0.00394667 GSH + 0.00394667 FAD + 0.00394667 TPP + 0.00394667 Putrescine + 0.00394667 Spermidine + 0.00394667 5-Methyltetrahydrofolate + 0.00394667 Pyridoxal phosphate + 0.00394667 Tetrahydrofolate + 0.00394667 Riboflavin + 0.00394667 Calomide + 0.00394667 Siroheme + 0.0104045 Phosphatidylglycerol dioctadecanoyl + 0.0104045 Stearoylcardiolipin (B. subtilis) + 0.0104045 Diisoheptadecanoylphosphatidylglycerol + 0.0104045 Isoheptadecanoylcardiolipin (B. subtilis) + 0.0104045 Dianteisoheptadecanoylphosphatidylglycerol + 0.0104045 Anteisoheptadecanoylcardiolipin (B. subtilis) + 0.0104045 phosphatidylethanolamine dioctadecanoyl + 0.0104045 Dianteisoheptadecanoylphosphatidylethanolamine + 0.0104045 Diisoheptadecanoylphosphatidylethanolamine + 0.0137989 core oligosaccharide lipid A + 0.0137989 Peptidoglycan polymer (n subunits) => 0.731926 PPi + 39.9927 Phosphate + 40 H+ + 40 ADP + 0.00394667 apo-ACP + 0.00394667 Dimethylbenzimidazole + 0.00394667 Cobinamide + 0.0137989 Peptidoglycan polymer (n-1 subunits) + Biomass | cytosol | - | - | -
Nicotinate-nucleotide:dimethylbenzimidazole phospho-D-ribosyltransferase | Dimethylbenzimidazole + Nicotinate ribonucleotide <=> H+ + Niacin + alpha-Ribazole 5'-phosphate | cytosol | 2.4.2.21 | - | -
Nicotinate D-ribonucleotide:diphosphate phosphoribosyltransferase | PRPP + Niacin => PPi + Nicotinate ribonucleotide | cytosol | 2.4.2.11 | - | -
ATP:nicotinamide-nucleotide adenylyltransferase | ATP + Nicotinate ribonucleotide <=> PPi + Deamido-NAD | cytosol | 2.7.7.1, 2.7.7.18 | - | -
deamido-NAD+:ammonia ligase (AMP-forming) | ATP + NH3 + Deamido-NAD => PPi + 2 H+ + AMP + NAD | cytosol | 6.3.1.5 | - | -
alpha-ribazole 5-phosphate phosphatase | H2O + alpha-Ribazole 5'-phosphate => Phosphate + alpha-Ribazole | cytosol | 3.1.3.73 | - | -
Adenosylcobalamin 5'-phosphate synthase | alpha-Ribazole + Adenosylcobinamide-GDP <=> H+ + GMP + Calomide | cytosol | 2.7.8.26 | - | -
ATP:GMP phosphotransferase | H+ + ATP + GMP <=> ADP + GDP | cytosol | 2.7.4.8 | - | -
Guanosine 5'-monophosphate phosphohydrolase | H2O + GMP => Phosphate + Guanosine | cytosol | 3.1.3.5 | - | -
Guanosine ion-coupled transport | H+ [extracellular space] + Guanosine [extracellular space] <=> H+ [cytosol] + Guanosine [cytosol] | several | - | k141_157219_19655_17865 | -
transport of guanosine [extraorganism-cytosol](secondary symport) | H+ [extracellular space] + Guanosine [periplasm] <=> H+ [cytosol] + Guanosine [cytosol] | several | - | k141_157219_19655_17865 | -
ATP:cobinamide Cobeta-adenosyltransferase | ATP + Cobinamide <=> Triphosphate + Adenosyl cobinamide | cytosol | 2.5.1.17 | - | -
Adenosyl cobinamide kinase | ATP + Adenosyl cobinamide => H+ + ADP + Adenosyl cobinamide phosphate | cytosol | 2.7.1.156 | - | -
Adenosyl cobinamide phosphate guanyltransferase | GTP + Adenosyl cobinamide phosphate <=> PPi + Adenosylcobinamide-GDP | cytosol | 2.7.7.62 | - | -
CoA:apo-[acyl-carrier-protein] pantetheinephosphotransferase | CoA + apo-ACP <=> H+ + ACP + Adenosine 3-5-bisphosphate | cytosol | 2.7.8.7 | - | -
Adenosine 3',5'-bisphosphate 3'-phosphohydrolase | H2O + Adenosine 3-5-bisphosphate => Phosphate + AMP | cytosol | 3.1.3.7 | - | -
glycerol-3-phosphate acyltransferase (C14:0) | Glycerol-3-phosphate + Myristoyl-ACP <=> ACP + 1-tetradecanoyl-sn-glycerol 3-phosphate | cytosol | 2.3.1.15 | - | -
3-Hydroxyacyl ACP:CoA Transacylase | CoA + (R)-3-Hydroxydecanoyl-[acyl-carrier protein] <=> ACP + (R)-Hydroxydecanoyl-CoA | cytosol | - | - | -
Peptidoglycan subunit synthesis | Undecaprenyl-diphospho-N-acetylmuramoyl--N-acetylglucosamine-L-ala-D-glu-meso-2-6-diaminopimeloyl-D-ala-D-ala + Peptidoglycan polymer (n-1 subunits) <=> Bactoprenyl diphosphate + Peptidoglycan polymer (n subunits) | cytosol | - | - | -
L-glutamate:NAD+ oxidoreductase (transaminating) | NAD + 2 L-Glutamate <=> H+ + NADH + L-Glutamine + 2-Oxoglutarate | cytosol | 1.4.1.14 | - | -
L-Leucine:2-oxoglutarate aminotransferase | 2-Oxoglutarate + L-Leucine <=> L-Glutamate + 4MOP | cytosol | 2.6.1.42, 2.6.1.6, 2.6.1.67 | - | -
glutamate racemase | L-Glutamate <=> D-Glutamate | cytosol | 5.1.1.3 | - | -
L-Glutamate:L-cysteine gamma-ligase (ADP-forming) | ATP + L-Glutamate + L-Cysteine => Phosphate + H+ + ADP + gamma-Glutamylcysteine | cytosol | 6.3.2.2 | - | -
gamma-L-Glutamyl-L-cysteine:glycine ligase (ADP-forming) | ATP + Glycine + gamma-Glutamylcysteine => Phosphate + H+ + ADP + GSH | cytosol | 6.3.2.3 | - | -
L-Isoleucine:2-oxoglutarate aminotransferase | 2-Oxoglutarate + L-Isoleucine <=> L-Glutamate + 3MOP | cytosol | 2.6.1.42 | - | -
7,8-dihydropteroate:L-glutamate ligase (ADP-forming) | ATP + L-Glutamate + Dihydropteroate => Phosphate + H+ + ADP + Dihydrofolate | cytosol | 6.3.2.12 | - | -
5,6,7,8-Tetrahydrofolate:NAD+ oxidoreductase | NAD + Tetrahydrofolate <=> H+ + NADH + Dihydrofolate | cytosol | 1.5.1.3, 1.5.1.4 | - | -
(S)-3-methyl-2-oxopentanoate:NAD+ 2-oxidoreductase (CoA-methylbutanoylating) | NAD + CoA + 3MOP => NADH + CO2 + 2-Methylbutyryl-CoA | cytosol | 1.2.1.25 | - | -
b-ketoacyl synthetase (Anteiso-C17:0) | 17 H+ + 12 NADPH + 6 Malonyl-CoA + 2-Methylbutyryl-CoA => 5 H2O + 7 CoA + 12 NADP + 6 CO2 + fa12 | cytosol | - | - | -
4-methyl-2-oxopentanoate:NAD+ oxidoreductase (CoA-mehtylpropanoylating) | NAD + CoA + 4MOP => NADH + CO2 + Isovaleryl-CoA | cytosol | 1.2.1.25 | - | -
b-ketoacyl synthetase (Iso-C17:0) | 17 H+ + 12 NADPH + 6 Malonyl-CoA + Isovaleryl-CoA => 5 H2O + 7 CoA + 12 NADP + 6 CO2 + fa11 | cytosol | - | - | -
5'-Phosphoribosylformylglycinamide:L-glutamine amido-ligase (ADP-forming) | H2O + ATP + L-Glutamine + N-Formyl-GAR => Phosphate + H+ + ADP + L-Glutamate + 5'-Phosphoribosylformylglycinamidine | cytosol | 6.3.5.3 | - | -
2-(Formamido)-N1-(5-phosphoribosyl)acetamidine cyclo-ligase (ADP-forming) | ATP + 5'-Phosphoribosylformylglycinamidine => Phosphate + H+ + ADP + AIR | cytosol | 6.3.3.1 | - | -
phosphoribosylaminoimidazole carboxylase (ATP-dependent) | H2O + ATP + CO2 + AIR => Phosphate + 2 H+ + ADP + 5'-Phosphoribosyl-4-carboxy-5-aminoimidazole | cytosol | - | - | -
1-(5-Phosphoribosyl)-5-amino-4-carboxyimidazole:L-aspartate ligase (ADP-forming) | ATP + L-Aspartate + 5'-Phosphoribosyl-4-carboxy-5-aminoimidazole => Phosphate + H+ + ADP + SAICAR | cytosol | 6.3.2.6 | - | -
1-(5'-Phosphoribosyl)-5-amino-4-(N-succinocarboxamide)-imidazole AMP-lyase | SAICAR <=> H+ + Fumarate + AICAR | cytosol | 4.3.2.2 | - | -
N6-(1,2-dicarboxyethyl)AMP AMP-lyase (fumarate-forming) | Adenylosuccinate <=> AMP + Fumarate | cytosol | 4.3.2.2 | - | -
fumarate reductase | Fumarate + 2-Demethylmenaquinol 8 => Succinate + 2-Demethylmenaquinone 8 | cytosol | 1.3.5.4 | - | -
RXN-8807 | Acetyl-CoA + Succinate <=> Acetate + Succinyl-CoA | cytosol | 2.8.3.18 | - | -
acetate reversible transport via proton symport | H+ [extracellular space] + Acetate [extracellular space] <=> H+ [cytosol] + Acetate [cytosol] | several | 2.A.1.13.- | - | -
UDP-3-O-[(3R)-3-hydroxymyristoyl]-N-acetylglucosamine amidohydrolase | H2O + UDP-3-O-(beta-hydroxymyristoyl)-N-acetylglucosamine <=> Acetate + UDP-3-O-(beta-hydroxymyristoyl)-D-glucosamine | cytosol | 3.5.1.108 | - | -
(3R)-3-hydroxymyristoyl-[acyl-carrier protein]:UDP-3-O-[(3R)-3-hydroxymyristoyl]-alpha-D-glucosamine N-acetyltransferase | HMA + UDP-3-O-(beta-hydroxymyristoyl)-D-glucosamine => H+ + ACP + UDP-2,3-bis(3-hydroxytetradecanoyl)glucosamine | cytosol | 2.3.1.191 | - | -
UDP-2,3-bis[(3R)-3-hydroxymyristoyl]-alpha-D-glucosamine 2,3-bis[(3R)-3-hydroxymyristoyl]-beta-D-glucosaminyl 1-phosphate phosphohydrolase | H2O + UDP-2,3-bis(3-hydroxytetradecanoyl)glucosamine => 2 H+ + UMP + Lipid X | cytosol | 3.6.1.54 | - | -
UDP-2,3-bis(3-hydroxytetradecanoyl)glucosamine:2,3-bis-(3-hydroxytetradecanoyl)-alpha-D-glucosaminyl-1-phosphate 2,3-bis(3-hydroxytetradecanoyl)-glucosaminyltransferase | UDP-2,3-bis(3-hydroxytetradecanoyl)glucosamine + Lipid X <=> UDP + Lipid A disaccharide | cytosol | 2.4.1.182 | - | -
ATP:2,3,2',3'-tetrakis(3-hydroxytetradecanoyl)-D-glucosaminyl-beta-D-1,6-glucosaminyl-alpha-phosphate 4-O'-phosphotransferase | ATP + Lipid A disaccharide => H+ + ADP + Lipid IV(A) | cytosol | 2.7.1.130 | - | -
CMP-3-deoxy-D-manno-oct-2-ulosonate:lipid IVA 3-deoxy-D-manno-oct-2-ulosonate transferase | CMP-KDO + Lipid IV(A) => H+ + CMP + KDO-lipid IV(A) | cytosol | 2.4.99.12 | - | -
CMP-3-deoxy-D-manno-oct-2-ulosonate:(KDO)-lipid IVA 3-deoxy-D-manno-oct-2-ulosonate transferase | CMP-KDO + KDO-lipid IV(A) => H+ + CMP + kdo2-lipid iva | cytosol | 2.4.99.13 | - | -
Endotoxin Synthesis (lauroyl transferase) | Dodecanoyl-ACP + kdo2-lipid iva => ACP + Lauroyl-KDO2-lipid IV(A) | cytosol | 2.3.1.-, 2.3.1.241 | - | -
Endotoxin Synthesis (myristoyl transferase) | Myristoyl-ACP + Lauroyl-KDO2-lipid IV(A) => ACP + kdo2-lipid a | cytosol | 2.3.1.- | - | -
heptosyltransferase I (LPS core synthesis) | ADP-L-glycero-D-manno-heptose + kdo2-lipid a => ADP + heptosyl-kdo2-lipidA | cytosol | 2.4.-.- | - | -
heptosyltransferase II (LPS core synthesis) | ADP-L-glycero-D-manno-heptose + heptosyl-kdo2-lipidA <=> ADP + heptosyl-heptosyl-kdo2-lipidA | cytosol | 2.-.-.- | - | -
LPS heptose kinase I (LPS core synthesis) | ATP + heptosyl-heptosyl-kdo2-lipidA => H+ + ADP + phospho-heptosyl-heptosyl-kdo2-lipidA | cytosol | - | - | -
heptosyltransferase III (LPS core synthesis) | ADP-L-glycero-D-manno-heptose + phospho-heptosyl-heptosyl-kdo2-lipidA <=> ADP + heptosyl-phospho-heptosyl-heptosyl-kdo2-lipidA | cytosol | - | - | -
LPS heptose kinase II (LPS core synthesis) | ATP + heptosyl-phospho-heptosyl-heptosyl-kdo2-lipidA => H+ + ADP + phospho-heptosyl-phospho-heptosyl-heptosyl-kdo2-lipidA | cytosol | - | - | -
3-deoxy-D-manno-octulosonic acid transferase III (LPS core biosynthesis) | CMP-KDO + phospho-heptosyl-phospho-heptosyl-heptosyl-kdo2-lipidA => H+ + CMP + kdo-phospho-heptosyl-phospho-heptosyl-heptosyl-kdo2-lipidA | cytosol | - | - | -
rhamnosyltransferase I (LPS core biosynthesis) | 4 H+ + dTDP-rhamnose + kdo-phospho-heptosyl-phospho-heptosyl-heptosyl-kdo2-lipidA => dTDP + inner core oligosaccharide lipid A | cytosol | - | - | -
ATP:dTDP phosphotransferase | ATP + dTDP <=> ADP + TTP | cytosol | 2.7.4.6 | - | -
ATP:dTMP phosphotransferase | H+ + ATP + dTMP <=> ADP + dTDP | cytosol | 2.7.4.12, 2.7.4.13, 2.7.4.9 | - | -
glucosyltransferase I (LPS core synthesis) | UDP-glucose + inner core oligosaccharide lipid A => 4 H+ + UDP + glucosyl-inner core oligosaccharide lipid A | cytosol | - | - | -
galactosyltransferase I (LPS core synthesis) | UDP-glucose + glucosyl-inner core oligosaccharide lipid A <=> UDP + galactosyl-glucosyl-inner core oligosaccharide lipid A | cytosol | - | - | -
glucosyltransferase II (LPS core synthesis) | UDP-glucose + galactosyl-glucosyl-inner core oligosaccharide lipid A <=> UDP + glucosyl-galactosyl-glucosyl-inner core oligosaccharide lipid A | cytosol | - | - | -
glucosyltransferase III (LPS core synthesis) | UDP-glucose + glucosyl-galactosyl-glucosyl-inner core oligosaccharide lipid A <=> UDP + glucosyl-glucosyl-galactosyl-glucosyl-inner core oligosaccharide lipid A | cytosol | - | - | -
heptosyltransferase IV (LPS core synthesis) | ADP-L-glycero-D-manno-heptose + glucosyl-glucosyl-galactosyl-glucosyl-inner core oligosaccharide lipid A <=> ADP + core oligosaccharide lipid A | cytosol | - | - | -
NADH dehydrogenase (demethylmenaquinone-8 & 2.8 protons) | 3.8 H+ [cytosol] + NADH [cytosol] + 2-Demethylmenaquinone 8 [cytosol] => NAD [cytosol] + 2.8 H+ [extracellular space] + 2-Demethylmenaquinol 8 [cytosol] | several | 7.1.1.2, 1.6.5.3 | - | -
protoporphyrinogen oxidase (anaerobic) | 3 Fumarate + ProtoporphyrinogenIX => 3 Succinate + Protoporphyrin | cytosol | 1.3.3.4 | - | -
protoheme ferro-lyase (protoporphyrin-forming) | Fe2+ + Protoporphyrin <=> 2 H+ + Heme | cytosol | 4.99.1.1 | - | -
heme-transporting ATPase | H2O [cytosol] + ATP [cytosol] + Heme [cytosol] => Phosphate [cytosol] + H+ [cytosol] + ADP [cytosol] + Heme [extracellular space] | several | 3.6.3.41 | k141_157219_19619_17874 | -
Heme transport via ABC system | H2O [cytosol] + ATP [cytosol] + Heme [extracellular space] => Phosphate [cytosol] + H+ [cytosol] + ADP [cytosol] + Heme [cytosol] | several | - | k141_157219_19619_17874 | -
Fumarate dependent DHORD | Fumarate + S-Dihydroorotate => Succinate + Orotate | cytosol | 1.3.98.1, 1.3.3.1 | - | -
Orotidine-5'-phosphate:diphosphate phospho-alpha-D-ribosyl-transferase | PRPP + Orotate => PPi + H+ + Orotidylic acid | cytosol | 2.4.2.10 | - | -
10-Formyltetrahydrofolate:5'-phosphoribosyl-5-amino-4-imidazolecarboxamide formyltransferase | 10-Formyltetrahydrofolate + AICAR <=> Tetrahydrofolate + FAICAR | cytosol | 2.1.2.3 | - | -
10-Formyltetrahydrofolate:5'-phosphoribosylglycinamide formyltransferase | 10-Formyltetrahydrofolate + GAR <=> H+ + Tetrahydrofolate + N-Formyl-GAR | cytosol | 2.1.2.2 | - | -
5-Methyltetrahydrofolate:Corrinoid Co-methyltransferase | H+ + 5-Methyltetrahydrofolate + Corrinoid <=> Tetrahydrofolate + Methylcorrinoid | cytosol | 2.1.1.-, 2.1.1.258, 2.3.1.169 | - | -
acetyl-CoA:corrinoid protein O-acetyltransferase | 2 H+ + Acetyl-CoA + Corrinoid <=> CoA + CO + Methylcorrinoid | cytosol | 2.3.1.169 | - | -
CO transporter via diffusion | H+ [extracellular space] + CO [cytosol] <=> H+ [cytosol] + CO [extracellular space] | several | - | - | -
carbon-monoxide,water:ferredoxin oxidoreductase | H2O + 2 Oxidizedferredoxin + CO <=> 3 H+ + CO2 + 2 Reducedferredoxin | cytosol | 1.2.7.4 | - | -
pyruvate ferredoxin oxidoreductase | H+ + Acetyl-CoA + CO2 + 2 Reducedferredoxin <=> Pyruvate + CoA + 2 Oxidizedferredoxin | cytosol | 1.2.7.1, 1.2.7.2 | - | -
L-Alanine:3-oxopropanoate aminotransferase | L-Alanine + 3-Oxopropanoate <=> Pyruvate + beta-Alanine | cytosol | 2.6.1.18 | - | -
3-deoxy-D-manno-octulosonate D-arabinose-lyase (pyruvate-forming) | KDO <=> Pyruvate + D-Arabinose | cytosol | 4.1.2.23 | - | -
pyruvate reversible transport via proton symport | H+ [extracellular space] + Pyruvate [extracellular space] <=> H+ [cytosol] + Pyruvate [cytosol] | several | - | - | -
D-arabinose aldose-ketose-isomerase | D-Arabinose <=> D-Ribulose | cytosol | 5.3.1.3 | - | -
D-ribose aldose-ketose-isomerase | D-Ribose <=> D-Ribulose | cytosol | 5.3.1.20 | - | -
Butyryl-CoA dehydrogenase (Etf complex) | 2 NADH + 2 Oxidizedferredoxin + Crotonyl-CoA => 2 NAD + Butyryl-CoA + 2 Reducedferredoxin | cytosol | 1.3.1.109 | - | -
butanoyl-CoA:acetyl-CoA C-butanoyltransferase | Acetyl-CoA + Butyryl-CoA <=> CoA + 3-Oxohexanoyl-CoA | cytosol | 2.3.1.16 | - | -
(S)-Hydroxyhexanoyl-CoA:NAD+ oxidoreductase | NAD + (S)-Hydroxyhexanoyl-CoA <=> H+ + NADH + 3-Oxohexanoyl-CoA | cytosol | 1.1.1.35 | - | -
ferredoxin hydrogenase (chemiosmosis) | 4 H+ [cytosol] + 2 Reducedferredoxin [cytosol] <=> 2 H+ [extracellular space] + 2 Oxidizedferredoxin [cytosol] + H2 [cytosol] | several | 1.12.7.2 | - | -
methylene tetrahydrofolate reductase (bifurcating) | 2 NAD + 2 Reducedferredoxin + 5-Methyltetrahydrofolate <=> 2 NADH + 5-10-Methylenetetrahydrofolate + 2 Oxidizedferredoxin | cytosol | - | - | -
5,10-methylenetetrahydrofolate,NADPH:dUMP C-methyltransferase | 5-10-Methylenetetrahydrofolate + dUMP + FADH2 => H+ + FAD + Tetrahydrofolate + dTMP | cytosol | 2.1.1.148 | - | -
hydrogen transport via diffusion (extracellular to periplasm) | H2 [cytosol] <=> H2 [extracellular space] | several | - | - | -
IMP 1,2-hydrolase (decyclizing) | H2O + IMP <=> FAICAR | cytosol | 2.1.2.3, 3.5.4.10 | - | -
Pyridoxal 5-phosphate synthase | L-Glutamine + Glyceraldehyde3-phosphate + D-Ribulose5-phosphate => 3 H2O + Phosphate + H+ + L-Glutamate + Pyridoxal phosphate | cytosol | 4.3.3.6 | - | -
ATP phosphohydrolase (polar-amino-acid-importing) | H2O [cytosol] + ATP [cytosol] + L-Lysine [extracellular space] => Phosphate [cytosol] + H+ [cytosol] + ADP [cytosol] + L-Lysine [cytosol] | several | 3.6.3.21 | k141_169693_19574_20320 | -
ATP phosphohydrolase (polar-amino-acid-importing) | H2O [cytosol] + ATP [cytosol] + L-Aspartate [extracellular space] => Phosphate [cytosol] + H+ [cytosol] + ADP [cytosol] + L-Aspartate [cytosol] | several | 3.6.3.21 | k141_169693_19574_20320 | -
ATP:L-aspartate 4-phosphotransferase | ATP + L-Aspartate <=> ADP + 4-Phospho-L-aspartate | cytosol | 2.7.2.4 | - | -
L-aspartate 1-carboxy-lyase (beta-alanine-forming) | H+ + L-Aspartate => beta-Alanine + CO2 | cytosol | 4.1.1.11 | - | -
IMP:L-aspartate ligase (GDP-forming) | GTP + L-Aspartate + IMP => Phosphate + 2 H+ + GDP + Adenylosuccinate | cytosol | 6.3.4.4 | - | -
Carbamoyl-phosphate:L-aspartate carbamoyltransferase | L-Aspartate + Carbamoylphosphate <=> Phosphate + H+ + N-Carbamoyl-L-aspartate | cytosol | 2.1.3.2 | - | -
(S)-Dihydroorotate amidohydrolase | H2O + S-Dihydroorotate <=> H+ + N-Carbamoyl-L-aspartate | cytosol | 3.5.2.3 | - | -
L-aspartate:NAD+ oxidoreductase (deaminating) | H2O + NAD + L-Aspartate <=> H+ + NADH + NH3 + Oxaloacetate | cytosol | 1.4.1.21 | - | -
ATP:oxaloacetate carboxy-lyase (transphosphorylating;phosphoenolpyruvate-forming) | ATP + Oxaloacetate <=> ADP + Phosphoenolpyruvate + CO2 | cytosol | 4.1.1.49 | - | -
GTP:pyruvate 2-O-phosphotransferase | H+ + GDP + Phosphoenolpyruvate => Pyruvate + GTP | cytosol | 2.7.1.40 | - | -
CTP:pyruvate 2-O-phosphotransferase | H+ + CDP + Phosphoenolpyruvate => Pyruvate + CTP | cytosol | 2.7.1.40 | - | -
CTP:3-deoxy-D-manno-octulosonate cytidylyltransferase | CTP + KDO => PPi + H+ + CMP-KDO | cytosol | 2.7.7.38 | - | -
CTP: 2-C-Methyl-D-erythritol 4-phosphate cytidylyltransferase | CTP + 2-C-methyl-D-erythritol4-phosphate <=> PPi + 4--cytidine5-diphospho-2-C-methyl-D-erythritol | cytosol | 2.7.7.60 | - | -
ATP:4-(Cytidine 5'-diphospho)-2-C-methyl-D-erythritol 2-phosphotransferase | ATP + 4--cytidine5-diphospho-2-C-methyl-D-erythritol => H+ + ADP + 2-phospho-4--cytidine5-diphospho-2-C-methyl-D-erythritol | cytosol | 2.7.1.148 | - | -
2-Phospho-4-(cytidine 5'-diphospho)-2-C-methyl-D-erythritol CMP-lyase (cyclizing) | 2-phospho-4--cytidine5-diphospho-2-C-methyl-D-erythritol => CMP + 2-C-methyl-D-erythritol2-4-cyclodiphosphate | cytosol | 4.6.1.12 | - | -
2C-methyl-D-erythritol 2,4 cyclodiphosphate dehydratase | H+ + NADH + 2-C-methyl-D-erythritol2-4-cyclodiphosphate => H2O + NAD + 1-Hydroxy-2-methyl-2-butenyl 4-diphosphate | cytosol | - | - | -
dimethyallyl diphosphate:NADP+ oxidoreductase | H+ + NADPH + 1-Hydroxy-2-methyl-2-butenyl 4-diphosphate => H2O + NADP + DMAPP | cytosol | 1.17.7.4, 1.17.1.2 | - | -
isopentenyl-diphosphate:NAD+ oxidoreductase | H+ + NADH + 1-Hydroxy-2-methyl-2-butenyl 4-diphosphate => H2O + NAD + Isopentenyldiphosphate | cytosol | 1.17.7.4, 1.17.1.2 | - | -
Undecaprenyl diphosphate synthase | 8 Isopentenyldiphosphate + Farnesyldiphosphate => 8 PPi + 8 H+ + Bactoprenyl diphosphate | cytosol | 2.5.1.31 | - | -
2'-Deoxyuridine 5'-triphosphate:oxydized-thioredoxin 2'-oxidoreductase | CTP + trdrd => H2O + trdox + dCTP | cytosol | 1.17.4.2 | - | -
NADPH:oxidized-thioredoxin oxidoreductase | H+ + NADPH + trdox => NADP + trdrd | cytosol | 1.8.1.9, 1.6.4.5 | - | -
2'-Deoxyadenosine 5'-triphosphate:oxydized-thioredoxin 2'-oxidoreductase | ATP + trdrd => H2O + trdox + dATP | cytosol | 1.17.4.2 | - | -
ATP:dADP phosphotransferase | ATP + dADP <=> ADP + dATP | cytosol | 2.7.4.6 | - | -
2'-Deoxyguanosine 5'-triphosphate:oxydized-thioredoxin 2'-oxidoreductase | GTP + trdrd => H2O + trdox + dGTP | cytosol | 1.17.4.2 | - | -
2'-Deoxyuridine 5'-diphosphate:oxidized-thioredoxin 2'-oxidoreductase | UDP + trdrd => H2O + trdox + dUDP | cytosol | 1.17.4.1 | - | -
ATP:dUMP phosphotransferase | H+ + ATP + dUMP <=> ADP + dUDP | cytosol | 2.7.4.12, 2.7.4.13, 2.7.4.9 | - | -
acetyl-phosphate ammonia:thioredoxin disulfide oxidoreductase(glycine-forming) | Phosphate + H+ + Glycine + trdrd => H2O + Acetylphosphate + NH3 + trdox | cytosol | 1.21.4.2 | - | -
CDP-diacylglycerol synthetase (n-C18:0) | CTP + 1,2-dioctadecanoyl-sn-glycerol 3-phosphate => PPi + H+ + CDP-1,2-dioctadecanoylglycerol | cytosol | 2.7.7.41 | - | -
Phosphatidylglycerol synthase (n-C18:0) | Glycerol-3-phosphate + CDP-1,2-dioctadecanoylglycerol => CMP + Phosphatidylglycerophosphate dioctadecanoyl | cytosol | 2.7.8.5 | - | -
phosphatidylglycerol phosphate phosphatase (n-C18:0) | H2O + Phosphatidylglycerophosphate dioctadecanoyl => Phosphate + H+ + Phosphatidylglycerol dioctadecanoyl | cytosol | 3.1.3.27 | - | -
stearoyl-cardiolipin synthase | 2 Phosphatidylglycerol dioctadecanoyl <=> Glycerol + Stearoylcardiolipin (B. subtilis) | cytosol | - | - | -
isoheptadecanoyl-cardiolipin synthase | 2 Diisoheptadecanoylphosphatidylglycerol <=> Glycerol + Isoheptadecanoylcardiolipin (B. subtilis) | cytosol | - | - | -
anteisoheptadecanoyl-cardiolipin synthase | 2 Dianteisoheptadecanoylphosphatidylglycerol <=> Glycerol + Anteisoheptadecanoylcardiolipin (B. subtilis) | cytosol | - | - | -
Phosphatidylserine syntase (n-C18:0) | L-Serine + CDP-1,2-dioctadecanoylglycerol => 2 H+ + CMP + phosphatidylserine dioctadecanoyl | cytosol | 2.7.8.8 | - | -
Phosphatidylserine decarboxylase (n-C18:0) | 2 H+ + phosphatidylserine dioctadecanoyl => CO2 + phosphatidylethanolamine dioctadecanoyl | cytosol | 4.1.1.65 | - | -
phosphopantothenate-cysteine ligase | CTP + L-Cysteine + 4-phosphopantothenate => Phosphate + H+ + CDP + (R)-4'-Phosphopantothenoyl-L-cysteine | cytosol | - | - | -
N-[(R)-4'-Phosphopantothenoyl]-L-cysteine carboxy-lyase | H+ + (R)-4'-Phosphopantothenoyl-L-cysteine => CO2 + Phosphopantetheine | cytosol | 4.1.1.36 | - | -
ATP:pantetheine-4'-phosphate adenylyltransferase | ATP + Phosphopantetheine <=> PPi + Dephospho-CoA | cytosol | 2.7.7.3 | - | -
ATP:dephospho-CoA 3'-phosphotransferase | ATP + Dephospho-CoA => H+ + ADP + CoA | cytosol | 2.7.1.24 | - | -
isoheptadecanoyl-phosphatidate cytidylyltransferase | CTP + 1,2-diisoheptadecanoyl-sn-glycerol 3-phosphate <=> PPi + H+ + CDP-1,2-diisoheptadecanoylglycerol | cytosol | 2.7.7.41 | - | -
isoheptadecanoyl-CDPdiacylglycerol-serine O-phosphatidyltransferase | L-Serine + CDP-1,2-diisoheptadecanoylglycerol => 2 H+ + CMP + Diisoheptadecanoylphosphatidylserine | cytosol | 2.7.8.8 | - | -
isoheptadecanoyl-phosphatidylserine decarboxylase | 2 H+ + Diisoheptadecanoylphosphatidylserine <=> CO2 + Diisoheptadecanoylphosphatidylethanolamine | cytosol | 4.1.1.65 | - | -
isoheptadecanoyl-CDPdiacylglycerol:sn-glycerol-3-phosphate 3-phosphatidyltransferase | Glycerol-3-phosphate + CDP-1,2-diisoheptadecanoylglycerol <=> CMP + Diisoheptadecanoylphosphatidylglycerophosphate | cytosol | 2.7.8.5 | - | -
isoheptadecanoyl-Phosphatidylglycerophosphate phosphohydrolase | H2O + Diisoheptadecanoylphosphatidylglycerophosphate => Phosphate + H+ + Diisoheptadecanoylphosphatidylglycerol | cytosol | 3.1.3.27 | - | -
anteisoheptadecanoyl-phosphatidate cytidylyltransferase | CTP + 1,2-dianteisoheptadecanoyl-sn-glycerol 3-phosphate <=> PPi + H+ + CDP-1,2-dianteisoheptadecanoylglycerol | cytosol | 2.7.7.41 | - | -
anteisoheptadecanoyl-CDPdiacylglycerol-serine O-phosphatidyltransferase | L-Serine + CDP-1,2-dianteisoheptadecanoylglycerol => 2 H+ + CMP + Dianteisoheptadecanoylphosphatidylserine | cytosol | 2.7.8.8 | - | -
anteisoheptadecanoyl-phosphatidylserine decarboxylase | 2 H+ + Dianteisoheptadecanoylphosphatidylserine <=> CO2 + Dianteisoheptadecanoylphosphatidylethanolamine | cytosol | 4.1.1.65 | - | -
anteisoheptadecanoyl-CDPdiacylglycerol:sn-glycerol-3-phosphate 3-phosphatidyltransferase | Glycerol-3-phosphate + CDP-1,2-dianteisoheptadecanoylglycerol <=> CMP + Dianteisoheptadecanoylphosphatidylglycerophosphate | cytosol | 2.7.8.5 | - | -
anteisoheptadecanoyl-Phosphatidylglycerophosphate phosphohydrolase | H2O + Dianteisoheptadecanoylphosphatidylglycerophosphate => Phosphate + H+ + Dianteisoheptadecanoylphosphatidylglycerol | cytosol | 3.1.3.27 | - | -
UTP:pyruvate 2-O-phosphotransferase | H+ + UDP + Phosphoenolpyruvate => Pyruvate + UTP | cytosol | 2.7.1.40 | - | -
UTP:N-acetyl-alpha-D-glucosamine-1-phosphate uridylyltransferase | UTP + N-Acetyl-D-glucosamine1-phosphate <=> PPi + UDP-N-acetylglucosamine | cytosol | 2.7.7.23 | - | -
(R)-3-Hydroxytetradecanoly-[acyl-carrier-protein]:UDP-N-acetyl-glucosamine 3-O-(3-hydroxytetradecanoyl)transferase | UDP-N-acetylglucosamine + HMA => ACP + UDP-3-O-(beta-hydroxymyristoyl)-N-acetylglucosamine | cytosol | 2.3.1.129 | - | -
Phosphoenolpyruvate:D-erythrose-4-phosphate C-(1-carboxyvinyl)transferase (phosphate hydrolysing, 2-carboxy-2-oxoethyl-forming) | H2O + Phosphoenolpyruvate + D-Erythrose4-phosphate => Phosphate + DAHP | cytosol | 2.5.1.54, 4.1.2.15 | - | -
2-Dehydro-3-deoxy-D-arabino-heptonate 7-phosphate phosphate-lyase (cyclyzing) | DAHP => Phosphate + 5-Dehydroquinate | cytosol | 4.2.3.4, 4.6.1.3 | - | -
3-Dehydroquinate hydro-lyase | 5-Dehydroquinate => H2O + 3-Dehydroshikimate | cytosol | 4.2.1.10 | - | -
shikimate:NAD+ 3-oxidoreductase | NAD + Shikimate <=> H+ + NADH + 3-Dehydroshikimate | cytosol | 1.1.1.-, 1.1.1.282 | - | -
D-glucose transport via PEP:Pyr PTS | Phosphoenolpyruvate [cytosol] + D-Glucose [extracellular space] => Pyruvate [cytosol] + D-glucose-6-phosphate [cytosol] | several | - | - | -
N-Acetyl-D-glucosamine transport via PEP:Pyr PTS | Phosphoenolpyruvate [cytosol] + N-Acetyl-D-glucosamine [extracellular space] => Pyruvate [cytosol] + N-Acetyl-D-glucosamine 6-phosphate [cytosol] | several | - | - | -
sucrose transport via PEP:Pyr PTS | Phosphoenolpyruvate [cytosol] + Sucrose [extracellular space] => Pyruvate [cytosol] + 6-Phosphosucrose [cytosol] | several | - | - | -
UDP-glucose:D-fructose-6-phosphate 2-alpha-D-glucosyltransferase | UDP-glucose + 6-O-phosphonato-beta-D-fructofuranose <=> UDP + 6-Phosphosucrose | cytosol | 2.4.1.14 | - | -
rxn11165 | Phosphoenolpyruvate + 3-phosphoshikimate <=> Phosphate + 5-enolpyruvyl-3-phosphoshikimate | cytosol | - | - | -
rxn11038 | 5-enolpyruvyl-3-phosphoshikimate <=> Phosphate + Chorismate | cytosol | - | - | -
PABB | NH3 + Chorismate <=> H2O + ADC | cytosol | - | - | -
4-amino-4-deoxychorismate pyruvate-lyase | ADC => H+ + Pyruvate + ABEE | cytosol | 4.1.3.38 | - | -
Dihydropteroate synthase | ABEE + 2-amino-6-(hydroxymethyl)-7,8-dihydropteridin-4-ol <=> H2O + Dihydropteroate | cytosol | - | - | -
(S)-malate:NAD+ oxidoreductase | NAD + L-Malate <=> H+ + NADH + Oxaloacetate | cytosol | 1.1.1.299, 1.1.1.37 | - | -
L-aspartate oxidase | L-Aspartate + Glycerone-phosphate + FAD => 2 H2O + Phosphate + Quinolinate + FADH2 | cytosol | - | - | -
Nicotinate-nucleotide:pyrophosphate phosphoribosyltransferase (carboxylating) | H+ + PRPP + Quinolinate => PPi + CO2 + Nicotinate ribonucleotide | cytosol | 2.4.2.19 | - | -
ATP phosphohydrolase (polar-amino-acid-importing) | H2O [cytosol] + ATP [cytosol] + L-Arginine [extracellular space] => Phosphate [cytosol] + H+ [cytosol] + ADP [cytosol] + L-Arginine [cytosol] | several | 3.6.3.21, 3.A.1.3.- | k141_169693_19574_20320 | -
L-Arginine iminohydrolase | H2O + L-Arginine => NH3 + Citrulline | cytosol | 3.5.3.6 | - | -
Carbamoyl-phosphate:L-ornithine carbamoyltransferase | Ornithine + Carbamoylphosphate <=> Phosphate + H+ + Citrulline | cytosol | 2.1.3.3 | - | -
L-arginine carboxy-lyase (agmatine-forming) | H+ + L-Arginine => CO2 + Agmatine | cytosol | 4.1.1.19 | - | -
Agmatine iminohydrolase | H2O + Agmatine => NH3 + N-Carbamoylputrescine | cytosol | 3.5.3.12 | - | -
Carbamoyl-phosphate:putrescine carbamoyltransferase | Putrescine + Carbamoylphosphate <=> Phosphate + H+ + N-Carbamoylputrescine | cytosol | 2.1.3.6 | - | -
arginine/ornithine antiporter (periplasm) | L-Arginine [extracellular space] + Ornithine [cytosol] <=> L-Arginine [cytosol] + Ornithine [extracellular space] | several | - | - | -
L-Arginine amidinohydrolase | H2O + L-Arginine => Ornithine + Urea | cytosol | 3.5.3.1 | - | -
Urea transport via facilitate diffusion | Urea [extracellular space] <=> Urea [cytosol] | several | - | - | -
ornithine transport via ABC system | H2O [cytosol] + ATP [cytosol] + Ornithine [extracellular space] => Phosphate [cytosol] + H+ [cytosol] + ADP [cytosol] + Ornithine [cytosol] | several | 3.6.3.21 | k141_169693_19574_20320 | -
ATP phosphohydrolase (polar-amino-acid-importing) | H2O [cytosol] + ATP [cytosol] + L-Glutamine [extracellular space] => Phosphate [cytosol] + H+ [cytosol] + ADP [cytosol] + L-Glutamine [cytosol] | several | 3.6.3.21, 7.4.2.1 | k141_169693_19574_20320 | -